Cyanoamino acid metabolism in Desulfitobacterium hafniense (strain DCB-2 / DSM 10664)
Subsystem of Path2Models BMID000000141034, a genome-scale metabolic model of Desulfitobacterium hafniense (strain DCB-2 / DSM 10664). It holds 6 reactions and 9 genes.
The model assigns no subsystems; reactions are grouped by the KEGG pathway of their KEGG reaction, so a group may be only a fragment of its pathway. Arrows are two-way because the pipeline did not curate directions.

1. 5,10-Methylenetetrahydrofolate:glycine hydroxymethyltransferase (MNXR2619_i), EC 2.1.2.1
   (6R)-5,10-methylenetetrahydrofolate + H2O + glycine <=> L-serine + (6S)-5,6,7,8-tetrahydrofolate  (intracellular)
   Genes: Dhaf_4826 or Dhaf_4039 or MetaCyc_GCV8_4912_MONOMER

2. (5-Glutamyl)-peptide:amino-acid 5-glutamyltransferase (MNXR41383_i), EC 2.3.2.2
   H2O + gamma-Glutamyl-beta-cyanoalanine <=> H(+) + 3-cyano-L-alaninate + L-glutamate  (intracellular)
   Genes: Dhaf_3867

3. gamma-Glutamyl-beta-aminopropiononitrile amidohydrolase (MNXR59575_i), EC 2.3.2.2
   H2O + gamma-glutamyl-beta-aminopropiononitrile <=> β-aminopropionitrile + L-glutamate  (intracellular)
   Genes: Dhaf_3867

4. Formamide amidohydrolase (MNXR2273_i), EC 3.5.1.49
   formamide + H2O <=> NH4(+) + formate  (intracellular)
   Genes: MetaCyc_GCV8_4057_MONOMER

5. L-Asparagine amidohydrolase (MNXR842_i), EC 3.5.1.1, 3.5.1.38, 3.5.5.4
   NH4(+) + L-aspartate(1-) <=> L-asparagine zwitterion + H2O  (intracellular)
   Genes: Dhaf_3068 or Dhaf_0993 or MetaCyc_GCV8_3135_MONOMER

6. L-aspartate:ammonia ligase (AMP-forming) (MNXR844_i), EC 6.3.1.1, 6.3.5.4
   H(+) + diphosphate(3-) + AMP + L-asparagine zwitterion <=> NH4(+) + ATP + L-aspartate(1-)  (intracellular)
   Genes: Dhaf_0993 or Dhaf_3068 or MetaCyc_GCV8_1017_MONOMER

Genes: Dhaf_3068, Dhaf_0993, MetaCyc_GCV8_3135_MONOMER, Dhaf_4826, Dhaf_4039, MetaCyc_GCV8_4912_MONOMER, Dhaf_3867, MetaCyc_GCV8_1017_MONOMER, MetaCyc_GCV8_4057_MONOMER